One subsystem of AGORA 1.03 Lactobacillus amylovorus GRL 1112, a genome-scale metabolic model of Lactobacillus amylovorus GRL 1112: 11 reactions and 13 genes.

1. adenylsuccinate lyase, EC 4.3.2.2
   N6-(1,2-Dicarboxyethyl)-AMP ⇌ AMP + Fumarate  (cytosol)
   Genes: 695560.3.peg.1808 or 695560.3.peg.2035

2. adenylosuccinate lyase, EC 4.3.2.2
   (S)-2-[5-Amino-1-(5-phospho-D-ribosyl)imidazole-4-carboxamido]succinate ⇌ 5-Amino-1-(5-Phospho-D-ribosyl)imidazole-4-carboxamide + Fumarate  (cytosol)
   Genes: 695560.3.peg.1808 or 695560.3.peg.2035

3. Phosphoribosylaminoimidazolecarboxamide Formyltransferase, EC 2.1.2.3
   10-Formyltetrahydrofolate + 5-Amino-1-(5-Phospho-D-ribosyl)imidazole-4-carboxamide ⇌ 5-Formamido-1-(5-phospho-D-ribosyl)imidazole-4-carboxamide + 5,6,7,8-Tetrahydrofolate  (cytosol)
   Genes: 695560.3.peg.1725

4. IMP Cyclohydrolase, EC 2.1.2.3, 3.5.4.10
   H2O + IMP ⇌ 5-Formamido-1-(5-phospho-D-ribosyl)imidazole-4-carboxamide  (cytosol)
   Genes: 695560.3.peg.1725

5. Glutamine Phosphoribosyldiphosphate Amidotransferase, EC 2.4.2.14
   L-glutamine + H2O + 5-Phospho-alpha-D-ribose 1-diphosphate → L-glutamate(1-) + Diphosphate + 5-Phospho-beta-D-ribosylamine  (cytosol)
   Genes: 695560.3.peg.1728

6. phosphoribosylglycinamide synthetase
   ATP + Glycine + 5-Phospho-beta-D-ribosylamine → ADP + N1-(5-Phospho-D-ribosyl)glycinamide + H+ + phosphate  (cytosol)
   Genes: 695560.3.peg.1724

7. phosphoribosylglycinamide formyltransferase, irreversible
   10-Formyltetrahydrofolate + N1-(5-Phospho-D-ribosyl)glycinamide → N2-Formyl-N1-(5-phospho-D-ribosyl)glycinamide + H+ + 5,6,7,8-Tetrahydrofolate  (cytosol)
   Genes: 695560.3.peg.1726

8. Phosphoribosylformylglycinamidine Synthase, EC 6.3.5.3
   ATP + N2-Formyl-N1-(5-phospho-D-ribosyl)glycinamide + L-glutamine + H2O → ADP + 2-(Formamido)-N1-(5-phospho-D-ribosyl)acetamidine + L-glutamate(1-) + H+ + phosphate  (cytosol)
   Genes: 695560.3.peg.1729 or 695560.3.peg.1731

9. phosphoribosylaminoimidazole synthase, EC 6.3.3.1
   ATP + 2-(Formamido)-N1-(5-phospho-D-ribosyl)acetamidine → ADP + 5-amino-1-(5-phospho-D-ribosyl)imidazole + 2 H+ + phosphate  (cytosol)
   Genes: 695560.3.peg.1727

10. Phosphoribosylaminoimidazole carboxylase
   5-amino-1-(5-phospho-D-ribosyl)imidazole + ATP + Bicarbonate → 5-amino-1-(5-phospho-D-ribosyl)imidazole-4-carboxylate + ADP + H+ + phosphate  (cytosol)
   Genes: 695560.3.peg.1730 or 695560.3.peg.1733 or 695560.3.peg.1734

11. phosphoribosylaminoimidazolesuccinocarboxamide synthase, EC 6.3.2.6
   5-amino-1-(5-phospho-D-ribosyl)imidazole-4-carboxylate + L-aspartate(1-) + ATP → (S)-2-[5-Amino-1-(5-phospho-D-ribosyl)imidazole-4-carboxamido]succinate + ADP + H+ + phosphate  (cytosol)
   Genes: 695560.3.peg.1732

Subsystem: Purine synthesis